MR1 (Unsaif/metabolic_modelling_advancements): Membrane Lipid Metabolism
Organism: Shewanella oneidensis
57 reactions and 32 genes.
The model file names no subsystems; reactions are grouped by the subsystem or pathway that their identifiers have in BiGG, VMH, KEGG or MetaCyc, so a group may be only a fragment of its pathway.

1. Acyl-CoA dehydrogenase (butanoyl-CoA) (ACOAD1f), EC 1.3.99.3
   Butanoyl-CoA + Flavin adenine dinucleotide oxidized <-> Crotonoyl-CoA + Flavin adenine dinucleotide reduced  (cytosol)
   Genes: NP_717290.1 or NP_717985.1 or NP_718079.1 or NP_718122.1 or NP_718349.1

2. 3-hydroxyacyl-CoA dehydratase (3-hydroxybutanoyl-CoA) (ECOAH1), EC 4.2.1.55
   (S)-3-Hydroxybutanoyl-CoA <-> Crotonoyl-CoA + H2O  (cytosol)
   Genes: NP_715663.1 or NP_716207.1 or NP_717291.1 or NP_718651.2 or NP_719439.1

3. Acyl-CoA dehydrogenase (hexanoyl-CoA) (ACOAD2f), EC 1.3.99.3
   Flavin adenine dinucleotide oxidized + Hexanoyl-CoA (n-C6:0CoA) <-> Flavin adenine dinucleotide reduced + Trans-Hex-2-enoyl-CoA  (cytosol)
   Genes: NP_717290.1 or NP_717985.1 or NP_718079.1 or NP_718122.1 or NP_718349.1

4. 3-hydroxyacyl-CoA dehydratase (3-hydroxyhexanoyl-CoA) (ECOAH2), EC 4.2.1.74
   (S)-3-Hydroxyhexanoyl-CoA <-> H2O + Trans-Hex-2-enoyl-CoA  (cytosol)
   Genes: NP_715663.1 or NP_716207.1 or NP_717291.1 or NP_718651.2 or NP_719439.1

5. Acyl-CoA dehydrogenase (octanoyl-CoA) (ACOAD3f), EC 1.3.99.3
   Flavin adenine dinucleotide oxidized + Octanoyl-CoA (n-C8:0CoA) <-> Flavin adenine dinucleotide reduced + Trans-Oct-2-enoyl-CoA  (cytosol)
   Genes: NP_717985.1 or NP_718079.1 or NP_718122.1 or NP_718349.1

6. 3-hydroxyacyl-CoA dehydratase (3-hydroxyoctanoyl-CoA) (ECOAH3), EC 4.2.1.74
   (S)-3-Hydroxyoctanoyl-CoA <-> H2O + Trans-Oct-2-enoyl-CoA  (cytosol)
   Genes: NP_715663.1 or NP_716207.1 or NP_717291.1 or NP_718651.2 or NP_719439.1

7. Acyl-CoA dehydrogenase (dodecanoyl-CoA) (ACOAD5f), EC 1.3.99.3
   Dodecanoyl-CoA (n-C12:0CoA) + Flavin adenine dinucleotide oxidized -> Trans-Dodec-2-enoyl-CoA + Flavin adenine dinucleotide reduced  (cytosol)
   Genes: NP_717985.1 or NP_718079.1 or NP_718122.1 or NP_718349.1

8. 3-hydroxyacyl-CoA dehydratase (3-hydroxydodecanoyl-CoA) (ECOAH5), EC 4.2.1.74
   (S)-3-Hydroxydodecanoyl-CoA <-> Trans-Dodec-2-enoyl-CoA + H2O  (cytosol)
   Genes: NP_715663.1 or NP_716207.1 or NP_717291.1 or NP_718651.2 or NP_719439.1

9. Acyl-CoA dehydrogenase (tetradecanoyl-CoA) (ACOAD6f), EC 1.3.99.3
   Flavin adenine dinucleotide oxidized + Tetradecanoyl-CoA (n-C14:0CoA) <-> Flavin adenine dinucleotide reduced + Trans-Tetradec-2-enoyl-CoA  (cytosol)
   Genes: NP_717985.1 or NP_718079.1 or NP_718122.1 or NP_718349.1

10. 3-cis-2-trans-enoyl-CoA isomerase (CTECOAI6), EC 5.3.3.8
   Tetradecenoyl-CoA (n-C14:1CoA) <-> Trans-Tetradec-2-enoyl-CoA  (cytosol)
   Genes: NP_715663.1 or NP_717291.1 or NP_717726.1 or NP_719439.1

11. 3-hydroxyacyl-CoA dehydratase (3-hydroxytetradecanoyl-CoA) (ECOAH6), EC 4.2.1.74
   (S)-3-Hydroxytetradecanoyl-CoA <-> H2O + Trans-Tetradec-2-enoyl-CoA  (cytosol)
   Genes: NP_715663.1 or NP_716207.1 or NP_717291.1 or NP_718651.2 or NP_719439.1

12. Acyl-CoA dehydrogenase (octadecanoyl-CoA) (ACOAD8f)
   Flavin adenine dinucleotide oxidized + Stearoyl-CoA (n-C18:0CoA) <-> Flavin adenine dinucleotide reduced + Trans-Octadec-2-enoyl-CoA  (cytosol)
   Genes: NP_717985.1 or NP_718122.1 or NP_718349.1

13. 3-cis-2-trans-enoyl-CoA isomerase (CTECOAI8), EC 5.3.3.8
   Octadecenoyl-CoA (n-C18:1CoA) <-> Trans-Octadec-2-enoyl-CoA  (cytosol)
   Genes: NP_715663.1 or NP_717291.1 or NP_717726.1 or NP_719439.1

14. 3-hydroxyacyl-CoA dehydratase (3-hydroxyoctadecanoyl-CoA) (ECOAH8), EC 4.2.1.134
   (S)-3-Hydroxyoctadecanoyl-CoA <-> H2O + Trans-Octadec-2-enoyl-CoA  (cytosol)
   Genes: NP_715663.1 or NP_717291.1 or NP_718651.2 or NP_719439.1

15. 3-cis-2-trans-enoyl-CoA isomerase (CTECOAI7), EC 5.3.3.8
   Hexadecenoyl-CoA (n-C16:1CoA) <-> Trans-Hexadec-2-enoyl-CoA  (cytosol)
   Genes: NP_715663.1 or NP_717291.1 or NP_717726.1 or NP_719439.1

16. Acyl-CoA dehydrogenase (hexadecanoyl-CoA) (ACOAD7f), EC 1.3.99.3
   Flavin adenine dinucleotide oxidized + Palmitoyl-CoA (n-C16:0CoA) <-> Flavin adenine dinucleotide reduced + Trans-Hexadec-2-enoyl-CoA  (cytosol)
   Genes: NP_717985.1 or NP_718079.1 or NP_718122.1 or NP_718349.1

17. 3-hydroxyacyl-CoA dehydratase (3-hydroxyhexadecanoyl-CoA) (ECOAH7), EC 4.2.1.74
   (S)-3-Hydroxyhexadecanoyl-CoA <-> H2O + Trans-Hexadec-2-enoyl-CoA  (cytosol)
   Genes: NP_715663.1 or NP_716207.1 or NP_717291.1 or NP_718651.2 or NP_719439.1

18. Phosphatidic acid synthase (Ecoli) (PASYN_EC)
   Glycerol 3-phosphate + 0.14 Cis-hexadec-9-enoyl-[acyl-carrier protein] (n-C16:1) + 0.04 Myristoyl-ACP (n-C14:0ACP) + Cis-octadec-11-enoyl-[acyl-carrier protein] (n-C18:1) + 0.72 Palmitoyl-ACP (n-C16:0ACP) + 0.1 Cis-tetradec-7-enoyl-[acyl-carrier protein] (n-C14:1) -> 2 Acyl carrier protein + 0.02 Phosphatidate (E.coli)  (cytosol)
   Genes: NP_716202.1 and NP_720118.1

19. Acetyl-CoA ACP transacylase (ACOATA), EC 2.3.1.86
   Acyl carrier protein + Acetyl-CoA <-> Acetyl-ACP + Coenzyme A  (cytosol)
   Genes: NP_717352.1 or NP_718359.1 or NP_718425.1 or NP_718636.2 or NP_719904.1 or NP_719907.1 or (NP_718356.1 and NP_718359.1)

20. Beta-ketoacyl-ACP synthase (KAS14), EC 2.3.1.86
   Acetyl-ACP + H+ + Malonyl-[acyl-carrier protein] -> Acyl carrier protein + Acetoacetyl-ACP + CO2  (cytosol)
   Genes: NP_718355.1 or NP_718425.1 or NP_718636.2 or NP_719904.1 or NP_719907.1

21. Malonyl-CoA-ACP transacylase (MCOATA), EC 2.3.1.86
   Acyl carrier protein + Malonyl-CoA <-> Coenzyme A + Malonyl-[acyl-carrier protein]  (cytosol)
   Genes: NP_718358.1 or (NP_718356.1 and NP_718358.1)

22. Beta-ketoacyl-ACP synthase (2) (KAS15), EC 2.3.1.180
   Acetyl-CoA + H+ + Malonyl-[acyl-carrier protein] -> Acetoacetyl-ACP + CO2 + Coenzyme A  (cytosol)
   Genes: NP_717352.1 or NP_718359.1 or NP_718425.1 or NP_719904.1 or NP_719907.1

23. 3-hydroxy-myristoyl-ACP synthesis (KAS16)
   Dodecanoyl-ACP (n-C12:0ACP) + 2 H+ + Malonyl-[acyl-carrier protein] + Nicotinamide adenine dinucleotide phosphate - reduced -> (R)-3-Hydroxytetradecanoyl-[acyl-carrier protein] + Acyl carrier protein + CO2 + Nicotinamide adenine dinucleotide phosphate  (cytosol)
   Genes: (NP_718355.1 and NP_718357.1) or (NP_718357.1 and NP_718636.2)

24. Malonyl-ACP decarboxylase (MACPD), EC 4.1.1.87
   H+ + Malonyl-[acyl-carrier protein] -> Acetyl-ACP + CO2  (cytosol)
   Genes: NP_718425.1 or NP_718636.2 or NP_719904.1 or NP_719907.1

25. CDP-Diacylglycerol synthetase (Ecoli) (DASYN_EC)
   CTP + H+ + 0.02 Phosphatidate (E.coli) <-> Diphosphate + 0.02 CDPdiacylglycerol (E coli)  (cytosol)
   Genes: NP_717245.2

26. Phosphatidylglycerol synthase (Ecoli) (PGSA_EC)
   Glycerol 3-phosphate + 0.02 CDPdiacylglycerol (E coli) <-> CMP + H+ + 0.02 Phosphatidylglycerophosphate (Ecoli)  (cytosol)
   Genes: NP_717470.1

27. Phosphatidylglycerol phosphate phosphatase (Ecoli) (PGPP_EC), EC 3.1.3.27
   H2O + 0.02 Phosphatidylglycerophosphate (Ecoli) -> Phosphate + 0.02 Phosphatidylglycerol (Ecoli)  (cytosol)
   Genes: NP_719012.1 or NP_719859.1

28. Phosphatidylserine syntase (Ecoli) (PSSA_EC)
   L-Serine + 0.02 CDPdiacylglycerol (E coli) <-> CMP + H+ + 0.02 Phosphatidylserine (Ecoli)  (cytosol)
   Genes: NP_717980.1

29. Phosphatidylserine decarboxylase (Ecoli) (PSD_EC), EC 4.1.1.65
   H+ + 0.02 Phosphatidylserine (Ecoli) -> CO2 + 0.02 Phosphatidylethanolamine (ecoli)  (cytosol)
   Genes: YP_007001327.1

30. Acetyl-CoA C-acetyltransferase (ACACT1r), EC 2.3.1.9
   2 Acetyl-CoA <-> Acetoacetyl-CoA + Coenzyme A  (cytosol)
   Genes: NP_715662.1 or NP_718652.1

31. 3-hydroxyacyl-CoA dehydrogenase (acetoacetyl-CoA) (HACD1), EC 1.1.1.35
   Acetoacetyl-CoA + H+ + Nicotinamide adenine dinucleotide - reduced <-> (S)-3-Hydroxybutanoyl-CoA + Nicotinamide adenine dinucleotide  (cytosol)
   Genes: NP_715663.1 or NP_718651.2

32. 3-hydroxyacyl-CoA dehydrogenase (acetoacetyl-CoA) (HACD1i), EC 1.1.1.35
   (S)-3-Hydroxybutanoyl-CoA + Nicotinamide adenine dinucleotide -> Acetoacetyl-CoA + H+ + Nicotinamide adenine dinucleotide - reduced  (cytosol)
   Genes: NP_715663.1 or NP_717726.1 or NP_718651.2

33. 3-ketoacyl-CoA thiolase (KAT1), EC 2.3.1.9
   Acetoacetyl-CoA + Coenzyme A -> 2 Acetyl-CoA  (cytosol)
   Genes: NP_715662.1 or NP_717288.1 or NP_718652.1

34. Acetyl-CoA C-acyltransferase (butanoyl-CoA) (r) (ACACT2r), EC 2.3.1.9
   Acetyl-CoA + Butanoyl-CoA <-> 3-Oxohexanoyl-CoA + Coenzyme A  (cytosol)
   Genes: NP_715662.1 or NP_718652.1

35. 3-hydroxyacyl-CoA dehydrogenase (3-oxohexanoyl-CoA) (HACD2), EC 1.1.1.35
   3-Oxohexanoyl-CoA + H+ + Nicotinamide adenine dinucleotide - reduced <-> (S)-3-Hydroxyhexanoyl-CoA + Nicotinamide adenine dinucleotide  (cytosol)
   Genes: NP_715663.1 or NP_718651.2

36. 3-hydroxyacyl-CoA dehydrogenase (3-oxohexanoyl-CoA) (HACD2i), EC 1.1.1.35
   (S)-3-Hydroxyhexanoyl-CoA + Nicotinamide adenine dinucleotide -> 3-Oxohexanoyl-CoA + H+ + Nicotinamide adenine dinucleotide - reduced  (cytosol)
   Genes: NP_715663.1 or NP_717726.1 or NP_718651.2

37. Acetyl-CoA C-acyltransferase (hexanoyl-CoA) (r) (ACACT3r), EC 2.3.1.9
   Acetyl-CoA + Hexanoyl-CoA (n-C6:0CoA) <-> 3-Oxooctanoyl-CoA + Coenzyme A  (cytosol)
   Genes: NP_715662.1 or NP_718652.1

38. 3-hydroxyacyl-CoA dehydrogenase (3-oxooctanoyl-CoA) (HACD3), EC 1.1.1.35
   3-Oxooctanoyl-CoA + H+ + Nicotinamide adenine dinucleotide - reduced <-> (S)-3-Hydroxyoctanoyl-CoA + Nicotinamide adenine dinucleotide  (cytosol)
   Genes: NP_715663.1 or NP_718651.2

39. 3-hydroxyacyl-CoA dehydrogenase (3-oxooctanoyl-CoA) (HACD3i), EC 1.1.1.35
   (S)-3-Hydroxyoctanoyl-CoA + Nicotinamide adenine dinucleotide -> 3-Oxooctanoyl-CoA + H+ + Nicotinamide adenine dinucleotide - reduced  (cytosol)
   Genes: NP_715663.1 or NP_717726.1 or NP_718651.2

40. Acetyl-CoA C-acyltransferase (octanoyl-CoA) (r) (ACACT4r), EC 2.3.1.9
   Acetyl-CoA + Octanoyl-CoA (n-C8:0CoA) <-> 3-Oxodecanoyl-CoA + Coenzyme A  (cytosol)
   Genes: NP_715662.1 or NP_718652.1

41. 3-hydroxyacyl-CoA dehydrogenase (3-oxodecanoyl-CoA) (HACD4), EC 1.1.1.35
   3-Oxodecanoyl-CoA + H+ + Nicotinamide adenine dinucleotide - reduced <-> (S)-3-Hydroxydecanoyl-CoA + Nicotinamide adenine dinucleotide  (cytosol)
   Genes: NP_715663.1 or NP_718651.2

42. 3-hydroxyacyl-CoA dehydratase (3-hydroxydecanoyl-CoA) (ECOAH4), EC 4.2.1.74
   (S)-3-Hydroxydecanoyl-CoA <-> Trans-Dec-2-enoyl-CoA + H2O  (cytosol)
   Genes: NP_715663.1 or NP_716207.1 or NP_717291.1 or NP_718651.2 or NP_719439.1

43. Acyl-CoA dehydrogenase (decanoyl-CoA) (ACOAD4f), EC 1.3.99.3
   Decanoyl-CoA (n-C10:0CoA) + Flavin adenine dinucleotide oxidized <-> Trans-Dec-2-enoyl-CoA + Flavin adenine dinucleotide reduced  (cytosol)
   Genes: NP_717985.1 or NP_718079.1 or NP_718122.1 or NP_718349.1

44. 3-hydroxyacyl-CoA dehydrogenase (3-oxodecanoyl-CoA) (HACD4i), EC 1.1.1.35
   (S)-3-Hydroxydecanoyl-CoA + Nicotinamide adenine dinucleotide -> 3-Oxodecanoyl-CoA + H+ + Nicotinamide adenine dinucleotide - reduced  (cytosol)
   Genes: NP_715663.1 or NP_717726.1 or NP_718651.2

45. Acetyl-CoA C-acyltransferase (dodecanoyl-CoA) (r) (ACACT6r), EC 2.3.1.9
   Acetyl-CoA + Dodecanoyl-CoA (n-C12:0CoA) <-> 3-Oxotetradecanoyl-CoA + Coenzyme A  (cytosol)
   Genes: NP_715662.1 or NP_718652.1

46. 3-hydroxyacyl-CoA dehydrogenase (3-oxotetradecanoyl-CoA) (HACD6), EC 1.1.1.35
   3-Oxotetradecanoyl-CoA + H+ + Nicotinamide adenine dinucleotide - reduced <-> (S)-3-Hydroxytetradecanoyl-CoA + Nicotinamide adenine dinucleotide  (cytosol)
   Genes: NP_715663.1 or NP_718651.2

47. 3-hydroxyacyl-CoA dehydrogenase (3-oxotetradecanoyl-CoA) (HACD6i), EC 1.1.1.35
   (S)-3-Hydroxytetradecanoyl-CoA + Nicotinamide adenine dinucleotide -> 3-Oxotetradecanoyl-CoA + H+ + Nicotinamide adenine dinucleotide - reduced  (cytosol)
   Genes: NP_715663.1 or NP_717726.1 or NP_718651.2

48. Acetyl-CoA C-acyltransferase (tetradecanoyl-CoA) (r) (ACACT7r), EC 2.3.1.9
   Acetyl-CoA + Tetradecanoyl-CoA (n-C14:0CoA) <-> 3-Oxohexadecanoyl-CoA + Coenzyme A  (cytosol)
   Genes: NP_715662.1 or NP_718652.1

49. 3-hydroxyacyl-CoA dehydrogenase (3-oxohexadecanoyl-CoA) (HACD7), EC 1.1.1.35
   3-Oxohexadecanoyl-CoA + H+ + Nicotinamide adenine dinucleotide - reduced <-> (S)-3-Hydroxyhexadecanoyl-CoA + Nicotinamide adenine dinucleotide  (cytosol)
   Genes: NP_715663.1 or NP_718651.2

50. 3-hydroxyacyl-CoA dehydrogenase (3-oxohexadecanoyl-CoA) (HACD7i), EC 1.1.1.35
   (S)-3-Hydroxyhexadecanoyl-CoA + Nicotinamide adenine dinucleotide -> 3-Oxohexadecanoyl-CoA + H+ + Nicotinamide adenine dinucleotide - reduced  (cytosol)
   Genes: NP_715663.1 or NP_717726.1 or NP_718651.2

51. Acetyl-CoA acyltransferase (hexadecanoyl-CoA), (r) (ACACT8r)
   3-Oxooctadecanoyl-CoA + Coenzyme A <-> Acetyl-CoA + Palmitoyl-CoA (n-C16:0CoA)  (cytosol)
   Genes: NP_715662.1 or NP_718652.1

52. Acetyl-CoA carboxylase (ACCOAC), EC 6.4.1.2
   Acetyl-CoA + ATP + Bicarbonate -> ADP + H+ + Malonyl-CoA + Phosphate  (cytosol)

53. Acetyl-CoA C-acyltransferase (decanoyl-CoA) (r) (ACACT5r), EC 2.3.1.9
   3-Oxododecanoyl-CoA + Coenzyme A -> Acetyl-CoA + Decanoyl-CoA (n-C10:0CoA)  (cytosol)
   Genes: NP_715662.1 or NP_718652.1

54. 3-hydroxyacyl-CoA dehydrogenase (3-oxododecanoyl-CoA) (HACD5), EC 1.1.1.35
   3-Oxododecanoyl-CoA + H+ + Nicotinamide adenine dinucleotide - reduced <-> (S)-3-Hydroxydodecanoyl-CoA + Nicotinamide adenine dinucleotide  (cytosol)
   Genes: NP_715663.1 or NP_718651.2

55. 3-hydroxyacyl-CoA dehydrogenase (3-oxododecanoyl-CoA) (HACD5i), EC 1.1.1.35
   (S)-3-Hydroxydodecanoyl-CoA + Nicotinamide adenine dinucleotide -> 3-Oxododecanoyl-CoA + H+ + Nicotinamide adenine dinucleotide - reduced  (cytosol)
   Genes: NP_715663.1 or NP_717726.1 or NP_718651.2

56. 3-hydroxyacyl-CoA dehydrogenase (3-oxooctadecanoyl-CoA), peroxisomal (HACD8), EC 1.1.1.35
   3-Oxooctadecanoyl-CoA + H+ + Nicotinamide adenine dinucleotide - reduced <-> (S)-3-Hydroxyoctadecanoyl-CoA + Nicotinamide adenine dinucleotide  (cytosol)
   Genes: NP_715663.1 or NP_718651.2

57. 3-hydroxyacyl-CoA dehydrogenase (3-oxooctadecanoyl-CoA) (HACD8i), EC 1.1.1.35
   (S)-3-Hydroxyoctadecanoyl-CoA + Nicotinamide adenine dinucleotide -> 3-Oxooctadecanoyl-CoA + H+ + Nicotinamide adenine dinucleotide - reduced  (cytosol)
   Genes: NP_715663.1 or NP_717726.1 or NP_718651.2